De Novo Triacylglycerol Biosynthesis TG(20:1(11Z)/20:3(8Z,11Z,14Z)/24:1(15Z)) (SMP0076392, PW077408)

Organism: Bos taurus
Category: Metabolic

Reactions and transport:
1. NADH + Dihydroxyacetone phosphate + Hydrogen Ion => NAD + Glycerol 3-phosphate; enzyme: Glycerol-3-phosphate dehydrogenase [NAD(+)], cytoplasmic (GPD1)
2. Gondoyl-CoA + Glycerol 3-phosphate => Coenzyme A + LPA(20:1(11Z)/0:0); enzyme: Dihydroxyacetone phosphate acyltransferase (GNPAT)
3. Transport: LPA(20:1(11Z)/0:0) [Mitochondrial Outer Membrane] => LPA(20:1(11Z)/0:0) [Endoplasmic Reticulum Membrane]
4. LPA(20:1(11Z)/0:0) + Dihomo-gamma-Linolenoyl-CoA => Coenzyme A + PA(20:1(11Z)/20:3(8Z,11Z,14Z)); enzyme: 1-acyl-sn-glycerol-3-phosphate acyltransferase alpha (AGPAT1)
5. Water + PA(20:1(11Z)/20:3(8Z,11Z,14Z)) => DG(20:1(11Z)/20:3(8Z,11Z,14Z)/0:0) + Phosphate; enzyme: Lipin 1 (LPIN1)
6. Nervonoyl-CoA + DG(20:1(11Z)/20:3(8Z,11Z,14Z)/0:0) => Coenzyme A + TG(20:1(11Z)/20:3(8Z,11Z,14Z)/24:1(15Z)); enzyme: Diacylglycerol O-acyltransferase 1 (DGAT1)

Linked pathways:
Glycolysis via Dihydroxyacetone phosphate

Proteins:
Glycerol-3-phosphate dehydrogenase [NAD(+)], cytoplasmic (GPD1, Q5EA88); Dihydroxyacetone phosphate acyltransferase (GNPAT, A4IF87); Lipin 1 (LPIN1, E1BPE8); Diacylglycerol O-acyltransferase 1 (DGAT1, Q8MK44); 1-acyl-sn-glycerol-3-phosphate acyltransferase alpha (AGPAT1, Q95JH2)

Metabolites:
Coenzyme A; DG(20:1(11Z)/20:3(8Z,11Z,14Z)/0:0); Dihomo-gamma-Linolenoyl-CoA; Dihydroxyacetone phosphate; Glycerol 3-phosphate; Gondoyl-CoA; Hydrogen Ion; LPA(20:1(11Z)/0:0); NAD; NADH; Nervonoyl-CoA; PA(20:1(11Z)/20:3(8Z,11Z,14Z)); Phosphate; TG(20:1(11Z)/20:3(8Z,11Z,14Z)/24:1(15Z)); Water

Summary:
A triglyceride (TG, triacylglycerol, TAG, or triacylglyceride) is an ester derived from glycerol and three fatty acids. Triglycerides are the main constituents of body fat in humans and other animals, as well as vegetable fat. They are also present in the blood to enable the bidirectional transference of adipose fat and blood glucose from the liver, and are a major component of human skin oils (Wikipedia). De novo biosynthesis of triglycerides is also known as the phosphatidic acid pathway, and it is mainly associated with the liver and adipose tissue. All membrane-localized enzymes are coloured dark green in the image. First, dihydroxyacetone phosphate (or glycerone phosphate) from glycolysis is used by the cytosolic enzyme glycerol-3-phosphate dehydrogenase [NAD(+)] to synthesize sn-glycerol 3-phosphate. Second, the mitochondrial outer membrane enzyme glycerol-3-phosphate acyltransferase esterifies an acyl-group to the sn-1 position of sn-glycerol 3-phosphate to form 1-acyl-sn-glycerol 3-phosphate (lysophosphatidic acid or LPA). The next three steps are localized to the endoplasmic reticulum membrane. The enzyme 1-acyl-sn-glycerol-3-phosphate acyltransferase converts LPA into phosphatidic acid (1,2-diacyl-sn-glycerol 3-phosphate) by esterifying an acyl-group to the sn-2 position of the glycerol backbone. Next, magnesium-dependent phosphatidate phosphatase catalyzes the conversion of phosphatidic acid into diacylglycerol. Last, the enzyme diacylglycerol O-acyltransferase synthesizes triacylglycerol from diacylglycerol and a fatty acyl-CoA.